Lactobacillus fermentum IFO 3956 (Tjmoutinho/Lactobacillus), a genome-scale metabolic model of Limosilactobacillus fermentum IFO 3956: subsystems with one or two reactions
The model file names no subsystems; reactions are grouped by the subsystem or pathway that their identifiers have in BiGG, VMH, KEGG or MetaCyc, so a group may be only a fragment of its pathway.

Sphingolipid metabolism
- H2O + LacCer <-> Galactose + Glucocerebroside in the cytosol. beta-D-Galactosyl-1,4-beta-D-glucosylceramide galactohydrolase (EC 3.2.1.23), encoded by 334390_._5_._peg_._856.
- H2O + LacCer <-> beta D-Galactose + Glucocerebroside in the cytosol. beta-D-Galactosyl-1,4-beta-D-glucosylceramide galactohydrolase (EC 3.2.1.23), encoded by 334390_._5_._peg_._856.

Benzoate degradation
- NADP + (S)-3-Hydroxybutyryl-CoA <-> NADPH + H+ + Acetoacetyl-CoA in the cytosol. (S)-3-Hydroxybutanoyl-CoA:NADP+ oxidoreductase (EC 1.1.1.157), encoded by 334390_._5_._peg_._1103 or 334390_._5_._peg_._1103.
- H+ + 4-Carboxymuconolactone -> CO2 + 3-oxoadipate-enol-lactone in the cytosol. 4-Carboxymuconolactone carboxy-lyase (EC 4.1.1.44), encoded by 334390_._5_._peg_._1261.

Limonene and pinene degradation
- H2O + NAD + trans-2-Methyl-5-isopropylhexa-2,5-dienal <-> NADH + 2 H+ + trans-2-Methyl-5-isopropylhexa-2,5-dienoic acid in the cytosol. trans-2-Methyl-5-isopropylhexa-2,5-dienal dehydrogenase (EC 1.2.1.-), encoded by 334390_._5_._peg_._946.
- H2O + NAD + cis-2-Methyl-5-isopropylhexa-2,5-dienal <-> NADH + 2 H+ + cis-2-Methyl-5-isopropylhexa-2,5-dienoic acid in the cytosol. cis-2-Methyl-5-isopropylhexa-2,5-dienal dehydrogenase (EC 1.2.1.-), encoded by 334390_._5_._peg_._946.

Citrate cycle (TCA cycle)
- NADP + Isocitrate <-> NADPH + H+ + Oxalosuccinate in the cytosol. Isocitrate:NADP+ oxidoreductase (decarboxylating) (EC 1.1.1.42), encoded by 334390_._5_._peg_._1031.
- H+ + Oxalosuccinate -> CO2 + 2-Oxoglutarate in the cytosol. oxalosuccinate carboxy-lyase (2-oxoglutarate-forming) (EC 1.1.1.42, 4.1.1.-), encoded by 334390_._5_._peg_._1031.

S-adenosyl-L-methionine cycle I
- S-Ribosylhomocysteine -> Homocysteine + 4-5-dihydroxy-2-3-pentanedione in the cytosol. S-ribosylhomocysteine lyase (EC 4.4.1.21), encoded by 334390_._5_._peg_._1761.

superpathway of purines degradation in plants
- H2O + H+ + Guanosine <-> NH3 + Xanthosine in the cytosol. Guanosine aminohydrolase (EC 3.5.4.15), encoded by 334390_._5_._peg_._834.

homospermidine biosynthesis
- Putrescine + Spermidine <-> 1,3-Propanediamine + Homospermidine in the cytosol. Spermidine:putrescine 4-aminobutyltransferase (propane-1,3-diamine-forming) (EC 2.5.1.44, 2.5.1.45), encoded by 334390_._5_._peg_._897.

(aminomethyl)phosphonate degradation
- H2O + PPi -> 2 Phosphate + H+ in the cytosol. diphosphate phosphohydrolase (EC 3.6.1.1), encoded by 334390_._5_._peg_._992.

Tropane, piperidine and pyridine alkaloid biosynthesis
- 2 Putrescine <-> NH3 + Homospermidine in the cytosol. Putrescine:putrescine 4-aminobutyltransferase (ammonia-forming) (EC 2.5.1.44), encoded by 334390_._5_._peg_._897.

Phosphonate and phosphinate metabolism
- CTP + Ciliatine <-> PPi + H+ + CMPciliatine in the cytosol. CTP:ethanolamine-phosphate cytidylyltransferase (EC 2.7.7.14), encoded by 334390_._5_._peg_._1428.

Ascorbate and aldarate metabolism
- D-Mucic acid -> H2O + 5-Dehydro-4-deoxy-D-glucarate in the cytosol. galactarate hydro-lyase (5-dehydro-4-deoxy-D-glucarate-forming) (EC 4.2.1.42), encoded by 334390_._5_._peg_._102 or 334390_._5_._peg_._1527.
- Phosphate + H+ + GDP-L-galactose <-> GDP + L-Galactose 1-phosphate in the cytosol. rxn07493 (EC 2.7.7.-, 2.7.7.69), encoded by 334390_._5_._peg_._971.

2-deoxy-D-glucose 6-phosphate degradation
- NAD + 2-Deoxy-D-gluconate <-> NADH + H+ + 3-Dehydro-2-deoxy-D-gluconate in the cytosol. 2-deoxy-D-gluconate 3-dehydrogenase (EC 1.1.1.125), encoded by 334390_._5_._peg_._1942.

Inositol phosphate metabolism
- H2O + Inositol 1-phosphate -> Phosphate + L-Inositol in the cytosol. 1D-myo-Inositol 1-phosphate phosphohydrolase (EC 3.1.3.25), encoded by 334390_._5_._peg_._647.
- H2O + Inositol 4-phosphate -> Phosphate + L-Inositol in the cytosol. 1D-myo-Inositol 4-phosphate phosphohydrolase (EC 3.1.3.25), encoded by 334390_._5_._peg_._647.

pyruvate fermentation to opines
- H2O + NAD + beta-Alanopine <-> NADH + Pyruvate + H+ + beta-Alanine in the cytosol. N-(D-1-carboxyethyl)-beta-alanine:NAD+ oxidoreductase (beta-alanine-forming) (EC 1.5.1.26), encoded by 334390_._5_._peg_._974.

L-proline biosynthesis II (from arginine)
- H2O + 2 H+ + Citrulline <-> CO2 + NH3 + Ornithine in the cytosol. L-Citrulline N5-carbamoyldihydrolase (EC 3.5.1.20), encoded by 334390_._5_._peg_._1034.

Steroid biosynthesis
- S-Adenosyl-L-methionine + Cycloartenol <-> S-Adenosyl-homocysteine + H+ + 24-Methylenecycloartanol in the cytosol. rxn07312 (EC 2.1.1.41), encoded by 334390_._5_._peg_._973.
- S-Adenosyl-L-methionine + Zymosterol <-> S-Adenosyl-homocysteine + H+ + Fecosterol in the cytosol. S-Adenosyl-L-methionine:zymosterol C-methyltransferase (EC 2.1.1.41), encoded by 334390_._5_._peg_._973.

fructan biosynthesis
- 2 Sucrose <-> D-Glucose + 1F-beta-D-Fructosylsucrose in the cytosol. sucrose:sucrose 1'-beta-D-fructosyltransferase (EC 2.4.1.99), encoded by 334390_._5_._peg_._1517 or 334390_._5_._peg_._274.

glycerol degradation I
- Glycerol [cytosol] <-> Glycerol [extracellular]. glycerol transport in/out via diffusion reversible, encoded by 334390_._5_._peg_._1907.

citrate lyase activation
- ATP + Dephospho-CoA <-> Adenine + 2'-(5''-triphosphoribosyl)-3'-dephospho-CoA in the cytosol. ATP:3'-dephospho-CoA 5-triphosphoribosyltransferase (EC 2.4.2.52, 2.7.8.25), encoded by 334390_._5_._peg_._470.

Clavulanic acid biosynthesis
- L-Arginine + Glyceraldehyde3-phosphate <-> Phosphate + H+ + L-N2-(2-Carboxyethyl)arginine in the cytosol. rxn03762 (EC 2.5.1.66), encoded by 334390_._5_._peg_._222 or 334390_._5_._peg_._483.

Aminobenzoate degradation
- H2O + Benzamide -> NH3 + Benzoate in the cytosol. Acylamide aminohydrolase (EC 3.5.1.4), encoded by 334390_._5_._peg_._372.

acetyl-CoA fermentation to butanoate II
- NADP + 3-Hydroxybutanoyl-CoA <-> NADPH + 2 H+ + Acetoacetyl-CoA in the cytosol. (S)-3-Hydroxybutanoyl-CoA:NADP+ oxidoreductase (EC 1.1.1.157, 1.1.1.36), encoded by 334390_._5_._peg_._1103.

Synthesis and degradation of ketone bodies
- H2O + Acetyl-CoA + Acetoacetyl-CoA -> CoA + H+ + HMG-CoA in the cytosol. acetyl-CoA:acetoacetyl-CoA C-acetyltransferase (thioester-hydrolysing, carboxymethyl-forming) (EC 2.3.3.10, 4.1.3.5), encoded by 334390_._5_._peg_._769.

1,3-propanediol biosynthesis (engineered)
- D-Glucose [extracellular] + H+ [extracellular] <-> D-Glucose [cytosol] + H+ [cytosol]. D-glucose transport in via proton symport, encoded by 334390_._5_._peg_._1914.

Ether lipid metabolism
- CMP + 2 H+ + Plasmenylethanolamine <-> CDPethanolamine + 1-Alkenyl-2-acylglycerol in the cytosol. rxn07261 (EC 2.7.8.1), encoded by 334390_._5_._peg_._618.
- CDPethanolamine + 1-Alkyl-2-acylglycerol <-> CMP + 2 H+ + 1-Alkyl-2-acylglycerophosphoethanolamine in the cytosol. CDPethanolamine:1-alkyl-2-acylglycerol ethanolaminephosphotransferase (EC 2.7.8.1), encoded by 334390_._5_._peg_._618.

Lipoic acid metabolism
- ATP + Lipoate <-> PPi + Lipoyl-AMP in the cytosol. ATP:lipoate adenylyltransferase (EC 2.7.7.63), encoded by 334390_._5_._peg_._1256 or 334390_._5_._peg_._1886 or 334390_._5_._peg_._914.

succinoglycan biosynthesis
- UDP-galactose + Undecaprenylphosphate <-> UMP + alpha-D-Galactosyl-diphosphoundecaprenol in the cytosol. UDP galactose:undecaprenyl-phosphate galactose phosphotransferase (EC 2.7.8.6), encoded by 334390_._5_._peg_._1559.

Polycyclic aromatic hydrocarbon degradation
- H2O + NAD + 1-Hydroxy-2-naphthaldehyde <-> NADH + 2 H+ + 1-Hydroxy-2-naphthoate in the cytosol. rxn03921 (EC 1.2.1.-), encoded by 334390_._5_._peg_._946.
- H2O + NAD + o-Formylbenzoic acid <-> NADH + 2 H+ + Phthalate in the cytosol. 2-formylbenzoate:NAD+ oxidoreductase (EC 1.2.1.78), encoded by 334390_._5_._peg_._946.

Chloroalkane and chloroalkene degradation
- NAD + trans-3-Chloro-2-propene-1-ol <-> NADH + H+ + 3-Chloroallyl aldehyde in the cytosol. trans-3-Chloro-2-propene-1-ol:NAD+ oxidoreductase (EC 1.1.1.1), encoded by 334390_._5_._peg_._1674 or 334390_._5_._peg_._1740 or 334390_._5_._peg_._188 or 334390_._5_._peg_._308 or 334390_._5_._peg_._907.
- NAD + cis-3-Chloro-2-propene-1-ol <-> NADH + H+ + cis-3-Chloroallyl aldehyde in the cytosol. cis-3-Chloro-2-propene-1-ol:NAD+ oxidoreductase (EC 1.1.1.1), encoded by 334390_._5_._peg_._1674 or 334390_._5_._peg_._1740 or 334390_._5_._peg_._188 or 334390_._5_._peg_._308 or 334390_._5_._peg_._907.

Flavone and flavonol biosynthesis
- S-Adenosyl-L-methionine + Apigenin <-> S-Adenosyl-homocysteine + H+ + Acacetin in the cytosol. S-Adenosyl-L-methionine:5,7,4'-trihydroxyflavone 4'-O-methyltransferase (EC 2.1.1.75), encoded by 334390_._5_._peg_._119.

rubber biosynthesis
- Isopentenyldiphosphate + Farnesyldiphosphate -> PPi + H+ + trans,trans,cis-Geranylgeranyl diphosphate in the cytosol. Farnesyl diphosphate:Isopentenyl diphosphate farnesyl cistransferase (EC 2.5.1.-), encoded by 334390_._5_._peg_._780.

beta-Alanine metabolism
- beta-Alanyl-CoA <-> NH3 + Acrylyl-CoA in the cytosol. beta-alanyl-CoA ammonia-lyase (acryloyl-CoA-forming) (EC 4.3.1.6), encoded by 334390_._5_._peg_._1785.

Nitrogen metabolism
- H2O + NADP + Nitrite <-> NADPH + H+ + Nitrate in the cytosol. nitrite:NADP+ oxidoreductase (EC 1.7.1.2, 1.7.1.3), encoded by 334390_._5_._peg_._43 or 334390_._5_._peg_._44.

sophoraflavanone G biosynthesis
- DMAPP + Leachianone G <-> PPi + H+ + Sophoraflavanone G in the cytosol. dimethylallyl-diphosphate:leachianone-G 2''-dimethylallyltransferase (EC 2.5.1.71), encoded by 334390_._5_._peg_._1399.

heterolactic fermentation
- NAD + 6-Phospho-D-gluconate <-> NADH + CO2 + D-Ribulose5-phosphate in the cytosol. rxn11040 (EC 1.1.1.343, 1.1.1.44), encoded by 334390_._5_._peg_._1939.

ATP biosynthesis
- ADP [cytosol] + Phosphate [cytosol] + 4 H+ [extracellular] <-> H2O [cytosol] + ATP [cytosol] + 3 H+ [cytosol]. F(1)-ATPase (EC 3.6.3.14, 7.1.2.2), encoded by 334390_._5_._peg_._477 and 334390_._5_._peg_._478 and 334390_._5_._peg_._479 and 334390_._5_._peg_._480 and 334390_._5_._peg_._481.

D-Alanine metabolism
- L-Alanine <-> D-Alanine in the cytosol. alanine racemase (EC 5.1.1.1), encoded by 334390_._5_._peg_._234 or 334390_._5_._peg_._272.
- ATP + 2 D-Alanine -> ADP + Phosphate + H+ + Ala-Ala in the cytosol. D-AlanineD-Alanine ligase (ADP-forming) (EC 6.3.2.4), no gene assigned.

Lipopolysaccharide biosynthesis
- CTP + KDO -> PPi + H+ + CMP-KDO in the cytosol. CTP:3-deoxy-D-manno-octulosonate cytidylyltransferase (EC 2.7.7.38), encoded by 334390_._5_._peg_._781.

superpathway of methylglyoxal degradation
- D-Lactate + Ubiquinone-8 -> Pyruvate + Ubiquinol-8 in the cytosol. D-lactate dehydrogenase (EC 1.1.-.-, 1.1.2.4, 1.1.5.-), encoded by 334390_._5_._peg_._1219 or 334390_._5_._peg_._1948 or 334390_._5_._peg_._30 or 334390_._5_._peg_._678.

aerobic respiration I (cytochrome c)
- NADH + H+ + Ubiquinone-8 -> NAD + Ubiquinol-8 in the cytosol. dihydronicotinamide adenine dinucleotide-coenzyme Q reductase (EC 1.6.5.2, 1.6.5.3, 1.6.5.9), encoded by 334390_._5_._peg_._1202.

dibenzothiophene desulfurization
- H2O + 2'-Hydroxybiphenyl-2-sulfinate <-> Sulfite + 2-Biphenylol in the cytosol. 2'-hydroxybiphenyl-2-sulfinate sulfohydrolase (EC 3.13.1.3), encoded by 334390_._5_._peg_._802.

lactose degradation II
- H2O + 3-Ketolactose <-> beta-D-Glucose + 3-Keto-beta-D-galactose in the cytosol. 3-Ketolactose galactohydrolase (EC 3.2.1.23), encoded by 334390_._5_._peg_._856.

Toluene degradation
- NAD + (Hydroxymethylphenyl)succinyl-CoA <-> NADH + H+ + Benzoylsuccinyl-CoA in the cytosol. (3S)-3-Hydroxyacyl-CoA:NAD+ oxidoreductase (EC 1.1.1.35), encoded by 334390_._5_._peg_._1103.

Carotenoid biosynthesis
- Violaxanthin <-> Neoxanthin in the cytosol. violaxanthin-neoxanthin isomerase (epoxide-opening) (EC 5.3.99.9), encoded by 334390_._5_._peg_._140 or 334390_._5_._peg_._281 or 334390_._5_._peg_._839.
- 9'-cis-Neoxanthin <-> 9-cis-Violaxanthin in the cytosol. violaxanthin-neoxanthin isomerase (epoxide-opening) (EC 5.3.99.9), encoded by 334390_._5_._peg_._140 or 334390_._5_._peg_._281 or 334390_._5_._peg_._839.

Cyanoamino acid metabolism
- (Z)-Phenylacetaldehyde oxime <-> H2O + Benzyl cyanide in the cytosol. (Z)-phenylacetaldehyde-oxime hydro-lyase (EC 4.99.1.7), encoded by 334390_._5_._peg_._234.

Metabolism of xenobiotics by cytochrome P450
- NADH + H+ + Chloral hydrate <-> H2O + NAD + Trichloroethanol in the cytosol. Trichloroethanol:NAD+ oxidoreductase (EC 1.1.1.1), encoded by 334390_._5_._peg_._1674 or 334390_._5_._peg_._1740 or 334390_._5_._peg_._188 or 334390_._5_._peg_._308 or 334390_._5_._peg_._907.

Glycosphingolipid biosynthesis - ganglio series
- CMP-N-acetylneuraminate + GM3 <-> CMP + H+ + GD3 in the cytosol. CMP-N-acetylneuraminate:alpha-N-acetylneuraminyl-2,3-beta-D-galactoside alpha-2,8-N-acetylneuraminyltransferase (EC 2.4.99.8), encoded by 334390_._5_._peg_._1383.
- H2O + GM1 <-> Galactose + GM2 in the cytosol. D-Galactosyl-N-acetyl-D-galactosaminyl-(N-acetylneuraminyl)-D- galactosyl-D-glucosylceramide galactohydrolase (EC 3.2.1.23), encoded by 334390_._5_._peg_._856.

L-methionine salvage from L-homocysteine
- Homocysteine + S-Methyl-L-methionine <-> 2 L-Methionine + H+ in the cytosol. S-methylmethionine homocysteine transmethylase (EC 2.1.1.10), encoded by 334390_._5_._peg_._911.

Zeatin biosynthesis
- ATP + DMAPP <-> PPi + H+ + Isopentenyl-ATP in the cytosol. 2-Isopentenyl-diphosphate:ATP delta2-isopentenyltransferase (EC 2.5.1.-, 2.5.1.112), encoded by 334390_._5_._peg_._1461.
- ADP + DMAPP <-> PPi + H+ + Isopentenyl-ADP in the cytosol. 2-Isopentenyl-diphosphate:ADP delta2-isopentenyltransferase (EC 2.5.1.-, 2.5.1.112), encoded by 334390_._5_._peg_._1461.

L-lysine biosynthesis V
- NADPH + H+ + N2-Acetyl-L-aminoadipyl-delta-phosphate -> NADP + Phosphate + N2-Acetyl-L-aminoadipate semialdehyde in the cytosol. rxn04658 (EC 1.2.1.-), encoded by 334390_._5_._peg_._946.

Sesquiterpenoid and triterpenoid biosynthesis
- Farnesyldiphosphate <-> PPi + H+ + alpha-Farnesene in the cytosol. (2E,6E)-farnesyl-diphosphate lyase [(3E,6E)-alpha-farnesene-forming] (EC 4.2.3.46), encoded by 334390_._5_._peg_._1225.

Drug metabolism - other enzymes
- PRPP + 5-FU <-> PPi + 5-Fluorouridine monophosphate in the cytosol. 5-fluorouridine monophosphate:diphosphate phospho-alpha-D-ribosyl-transferase (EC 2.4.2.10), encoded by 334390_._5_._peg_._134.
- H2O + H+ + 5'-Deoxy-5-fluorocytidine <-> NH3 + Doxifluridine in the cytosol. 5'-deoxy-5-fluorocytidine aminohydrolase (EC 3.5.4.5), encoded by 334390_._5_._peg_._1386.

Styrene degradation
- H2O + Acrylamide -> NH3 + Acrylate in the cytosol. AMID5 (EC 3.5.1.4), encoded by 334390_._5_._peg_._372.

C5-Branched dibasic acid metabolism
- CO2 + 2-Oxobutyrate <-> H+ + Methyloxaloacetate in the cytosol. methyloxaloacetate carboxy-lyase (2-oxobutanoate-forming) (EC 4.1.1.3), encoded by 334390_._5_._peg_._1317.

Tyrosine metabolism
- NAD + 3,4-Dihydroxyphenylethyleneglycol <-> NADH + H+ + 3,4-Dihydroxymandelaldehyde in the cytosol. 3,4-Dihydroxyphenylethyleneglycol:NAD+ oxidoreductase (EC 1.1.1.1), encoded by 334390_._5_._peg_._1674 or 334390_._5_._peg_._1740 or 334390_._5_._peg_._188 or 334390_._5_._peg_._308 or 334390_._5_._peg_._907.

sedoheptulose bisphosphate bypass
- ATP + Sedoheptulose7-phosphate <-> ADP + H+ + Sedoheptulose 1,7-bisphosphate in the cytosol. ATP:Sedoheptulose 7-phosphate 1-phosphotransferase (EC 2.7.1.11), encoded by 334390_._5_._peg_._1470 or 334390_._5_._peg_._1687.

Polyketide sugar unit biosynthesis
- dTDP-4-amino-4,6-dideoxy-D-glucose <-> NH3 + dTDP-3-oxo-4,6-dideoxy-D-glucose in the cytosol. dTDP-4-amino-4,6-dideoxy-D-glucose ammonia-lyase(dTDP-3-oxo-4,6-dideoxy-D-glucose-forming) (EC 4.3.1.-), encoded by 334390_._5_._peg_._1019.

pentose phosphate pathway (oxidative branch) I
- NADP + D-glucose-6-phosphate <-> NADPH + H+ + 6-phospho-D-glucono-1-5-lactone in the cytosol. D-glucose-6-phosphate:NADP+ 1-oxidoreductase (EC 1.1.1.363, 1.1.1.49), encoded by 334390_._5_._peg_._1938.

2'-deoxymugineic acid phytosiderophore biosynthesis
- 3 S-Adenosyl-L-methionine <-> 4 H+ + 3 5-Methylthioadenosine + Nicotianamine in the cytosol. S-adenosyl-L-methionine:S-adenosyl-L-methionine 3-amino-3-carboxypropyltransferase (EC 2.5.1.43), encoded by 334390_._5_._peg_._379.

Sulfur metabolism
- 3 NADPH + 3 H+ + Sulfite -> 3 H2O + 3 NADP + H2S in the cytosol. hydrogen-sulfide:NADP+ oxidoreductase (EC 1.8.1.2, 1.8.2.2), no gene assigned.

enterobacterial common antigen biosynthesis
- UDP-N-acetylglucosamine + Undecaprenylphosphate -> UMP + Undecaprenyl diphospho N-acetyl-glucosamine in the cytosol. UDP-N-acetyl-D-glucosamine:undecaprenyl-phosphate N-acetyl-D-glucosamine phosphotransferase (EC 2.7.8.33), no gene assigned.

L-leucine degradation I
- NAD + CoA + 4MOP -> NADH + CO2 + Isovaleryl-CoA in the cytosol. 4-methyl-2-oxopentanoate:NAD+ oxidoreductase (CoA-mehtylpropanoylating) (EC 1.2.1.25), no gene assigned.

poly(ribitol phosphate) wall teichoic acid biosynthesis I (B. subtilis)
- UDP-N-acetyl-D-mannosamine + Undecaprenyl diphospho N-acetyl-glucosamine -> UDP + N-Acetyl-beta-D-mannosaminyl-1,4-N-acetyl-D- glucosaminyldiphosphoundecaprenol in the cytosol. UDP-N-acetyl-D-mannosamine:N-acetyl-beta-D-glucosaminyldiphosphoundecaprenol beta-1,4-N-acetylmannosaminyltransferase (EC 2.4.1.187), no gene assigned.

L-isoleucine degradation I
- NAD + CoA + 3MOP -> NADH + CO2 + 2-Methylbutyryl-CoA in the cytosol. (S)-3-methyl-2-oxopentanoate:NAD+ 2-oxidoreductase (CoA-methylbutanoylating) (EC 1.2.1.-, 1.2.1.25), no gene assigned.